Histidine metabolism in Campylobacter coli 67 8
Subsystem of AGORA2 Campylobacter coli 67 8, a genome-scale metabolic model of Campylobacter coli 67 8, version 2.01. It holds 14 reactions and 15 genes.

1. ATP phosphoribosyltransferase, EC 2.4.2.17
   ATP + 5-Phospho-alpha-D-ribose 1-diphosphate → Diphosphate + 1-(5-Phosphoribosyl)-ATP  (cytosol)
   Genes: hisG or CCO7_RS04565

2. phosphoribosyl-ATP pyrophosphatase, EC 3.6.1.31
   H2O + 1-(5-Phosphoribosyl)-ATP → H+ + Diphosphate + 1-(5-Phosphoribosyl)-AMP  (cytosol)
   Genes: CCO7_RS04535 and CCO7_RS04535

3. phosphoribosyl-AMP cyclohydrolase, EC 3.5.4.19
   H2O + 1-(5-Phosphoribosyl)-AMP → 1-(5-Phosphoribosyl)-5-[(5-phosphoribosylamino)methylideneamino]imidazole-4-carboxamide  (cytosol)
   Genes: CCO7_RS04535 and CCO7_RS04535

4. 1-(5-phosphoribosyl)-5-[(5-phosphoribosylamino)methylideneamino)imidazole-4-carboxamide isomerase, EC 5.3.1.16
   1-(5-Phosphoribosyl)-5-[(5-phosphoribosylamino)methylideneamino]imidazole-4-carboxamide ⇌ 5-[(5-phospho-1-deoxyribulos-1-ylamino)methylideneamino]-1-(5-phosphoribosyl)imidazole-4-carboxamide  (cytosol)
   Genes: CCO7_RS04545

5. Imidazole-glycerol-3-phosphate synthase, EC 2.4.2.-
   L-glutamine + 5-[(5-phospho-1-deoxyribulos-1-ylamino)methylideneamino]-1-(5-phosphoribosyl)imidazole-4-carboxamide → 5-Amino-1-(5-Phospho-D-ribosyl)imidazole-4-carboxamide + D-erythro-1-(Imidazol-4-yl)glycerol 3-phosphate + L-glutamate + H+  (cytosol)
   Genes: (WP_002786691.1 or CCO7_RS04540 or WP_002823691.1) and CCO7_RS04550

6. imidazoleglycerol-phosphate dehydratase, EC 4.2.1.19
   D-erythro-1-(Imidazol-4-yl)glycerol 3-phosphate → H2O + 3-(Imidazol-4-yl)-2-oxopropyl phosphate  (cytosol)
   Genes: CCO7_RS04555

7. Histidinol-phosphate aminotransferase (EC 2.6.1.9)
   2-Oxoglutarate + L-Histidinol phosphate ⇌ L-glutamate + 3-(Imidazol-4-yl)-2-oxopropyl phosphate  (cytosol)
   Genes: CCO7_RS05915 and CCO7_RS05915

8. histidinol-phosphatase, EC 3.1.3.15
   H2O + L-Histidinol phosphate → L-Histidinol + phosphate  (cytosol)
   Genes: CCO7_RS04555

9. histidinol dehydrogenase, EC 1.1.1.23
   H2O + L-Histidinol + 2 NAD+ → 3 H+ + L-histidine + 2 NADH  (cytosol)
   Genes: hisD or CCO7_RS04560

10. L-histidinol:NAD+ oxidoreductase
   L-Histidinol + NAD+ ⇌ H+ + L-Histidinal + NADH  (cytosol)
   Genes: (CCO7_RS04560 or hisD) or (hisD or CCO7_RS04560)

11. L-histidinal:NAD+ oxidoreductase
   H2O + L-Histidinal + NAD+ → 2 H+ + L-histidine + NADH  (cytosol)
   Genes: (CCO7_RS04560 or hisD) or (hisD or CCO7_RS04560)

12. Imidazole Acetaldeyde Dehydrogenase, EC 1.2.1.3
   H2O + imidazole-4-acetaldehyde + NAD+ → 2 H+ + imidazol-4-ylacetate + NADH  (cytosol)
   Genes: WP_002823713.1

13. iad[c] amidohydrolase, EC 3.5.1.4
   H2O + Indole-3-acetamide → indole-3-acetate + Ammonium  (cytosol)
   Genes: CCO7_RS01530

14. N-Formyl-L-aspartate amidohydrolase
   H2O + N-Formyl-L-aspartate ⇌ L-aspartate + Formate  (cytosol)
   Genes: CCO7_RS07140

Genes: hisG, CCO7_RS04565, hisD, CCO7_RS04560, CCO7_RS04555, CCO7_RS05915, WP_002786691.1, CCO7_RS04540, WP_002823691.1, CCO7_RS04550, WP_002823713.1, CCO7_RS01530, CCO7_RS07140, CCO7_RS04535, CCO7_RS04545